# Metabolic pathways - Leptolyngbya boryana (part 6 of 7)
KEGG pathway lbo01100
Organism: Leptolyngbya boryana (Prokaryotes > Bacteria > Cyanobacteriota > Leptolyngbya)
Derived from the reference map by orthology, which does not show that the pathway is active here.

## Further reactions
- Tetrahydrofolate <=> 10-Formyltetrahydrofolate. 10-Formyltetrahydrofolate + H2O <=> Formate + Tetrahydrofolate (R00944, EC 3.5.1.10). Catalysed by formyltetrahydrofolate deformylase: LBWT_43650.
- Folinic acid <=> 5,10-Methenyltetrahydrofolate. ATP + Folinic acid + H+ <=> ADP + Orthophosphate + 5,10-Methenyltetrahydrofolate (R02301, EC 6.3.3.2). Catalysed by 5-formyltetrahydrofolate cyclo-ligase: LBWT_19200.
- Tetrahydrofolate <=> 10-Formyltetrahydrofolate. L-Methionyl-tRNA + 10-Formyltetrahydrofolate <=> Tetrahydrofolate + N-Formylmethionyl-tRNA (R03940, EC 2.1.2.9). Catalysed by methionyl-tRNA formyltransferase: LBWT_38330.
- Tetrahydrofolate <=> 5,10-Methenyltetrahydrofolate. 5'-Phosphoribosylglycinamide + 5,10-Methenyltetrahydrofolate + H2O <=> 5'-Phosphoribosyl-N-formylglycinamide + Tetrahydrofolate (R04326, EC 2.1.2.2). Catalysed by phosphoribosylglycinamide formyltransferase 1: LBWT_41300.
- Folate <=> Tetrahydrofolate. Tetrahydrofolate + 2 NADP+ <=> Folate + 2 NADPH + 2 H+ (R00940, EC 1.5.1.3). Catalysed by dihydrofolate reductase: LBWT_9050.
- Dihydrofolate <=> Folate. Dihydrofolate + NADP+ <=> Folate + NADPH + H+ (R02236, EC 1.5.1.3). Catalysed by dihydrofolate reductase: LBWT_9050.
- L-Methionine <=> Methanethiol. O-Acetyl-L-homoserine + Methanethiol <=> L-Methionine + Acetate (R00651, EC 2.5.1.49). Catalysed by O-acetylhomoserine (thiol)-lyase: LBWT_6160.
- Thiosulfate <=> Sulfite. Thiosulfate + Cyanide ion <=> Sulfite + Thiocyanate (R01931, EC 2.8.1.1). Catalysed by thiosulfate/3-mercaptopyruvate sulfurtransferase: LBWT_34540, LBWT_6170, LBWT_8540.
- Sulfate <=> Adenylyl sulfate. ADP + Sulfate <=> Orthophosphate + Adenylyl sulfate (R00530, EC 2.7.7.5). Catalysed by sulfate adenylyltransferase (ADP) / ATP adenylyltransferase: LBWT_6600.
- Adenylyl sulfate <=> P1,P4-Bis(5'-adenosyl)tetraphosphate. Adenylyl sulfate + ATP <=> Sulfate + P1,P4-Bis(5'-adenosyl)tetraphosphate (R01618, EC 2.7.7.53). Catalysed by sulfate adenylyltransferase (ADP) / ATP adenylyltransferase: LBWT_6600.
- Adenosine <=> Adenine. Adenosine + Orthophosphate <=> Adenine + alpha-D-Ribose 1-phosphate (R01561, EC 2.4.2.1). Catalysed by purine-nucleoside/S-methyl-5'-thioadenosine phosphorylase / adenosine deaminase: LBWT_6730.
- AMP <=> Adenine. AMP + Diphosphate <=> Adenine + 5-Phospho-alpha-D-ribose 1-diphosphate (R00190, EC 2.4.2.7). Catalysed by adenine phosphoribosyltransferase: LBWT_16530.
- P1,P4-Bis(5'-adenosyl)tetraphosphate <=> ADP. ADP + ATP <=> Orthophosphate + P1,P4-Bis(5'-adenosyl)tetraphosphate (R00126, EC 2.7.7.53). Catalysed by sulfate adenylyltransferase (ADP) / ATP adenylyltransferase: LBWT_6600.
- ATP <=> 3',5'-Cyclic AMP. ATP <=> 3',5'-Cyclic AMP + Diphosphate (R00089, EC 4.6.1.1). Catalysed by adenylate cyclase: LBWT_17090, LBWT_19960, LBWT_2950, LBWT_41140, LBWT_44880, LBWT_57390.
- 3',5'-Cyclic AMP <=> AMP. 3',5'-Cyclic AMP + H2O <=> AMP (R00191, EC 3.1.4.53). Catalysed by 3',5'-cyclic-AMP phosphodiesterase: LBWT_25510.
- ATP <=> dATP. dATP + Thioredoxin disulfide + H2O <=> ATP + Thioredoxin (R02014, EC 1.17.4.2). Catalysed by ribonucleotide reductase, class II: LBWT_19490.
- dATP <=> dADP. dATP + Pyruvate <=> dADP + Phosphoenolpyruvate (R01138, EC 2.7.1.40). Catalysed by pyruvate kinase: LBWT_780.
- dADP <=> dAMP. ATP + dAMP <=> ADP + dADP (R01547, EC 2.7.4.3). Catalysed by adenylate kinase: LBWT_1860, LBWT_2310.
- dAMP <=> Deoxyadenosine. dAMP + H2O <=> Deoxyadenosine + Orthophosphate (R02088, EC 3.1.3.5). Catalysed by 5'/3'-nucleotidase: 5'-nucleotidase, LBWT_41540.
- Deoxyadenosine <=> Deoxyinosine. Deoxyadenosine + H2O <=> Deoxyinosine + Ammonia (R02556, EC 3.5.4.4). Catalysed by adenosine deaminase: LBWT_5200.
- Methanesulfonic acid <=> Sulfite. Methanesulfonic acid + Reduced FMN + Oxygen <=> FMN + Sulfite + H2O + Formaldehyde (R10206, EC 1.14.14.34, 1.14.14.5). Catalysed by FMN reductase: LBWT_5770; alkanesulfonate monooxygenase: LBWT_6060.
- Cob(I)yrinate a,c diamide <=> Adenosyl cobyrinate a,c diamide. Cob(I)yrinate a,c diamide + ATP <=> Adenosyl cobyrinate a,c diamide + Triphosphate (R05220, EC 2.5.1.17). Catalysed by cob(I)alamin adenosyltransferase: LBWT_36450; cob(I)alamin adenosyltransferase: LBWT_38030, LBWT_3860.
- Phytyl diphosphate <=> Geranylgeranyl diphosphate. Geranylgeranyl diphosphate + 3 H+ + 3 NADPH <=> Phytyl diphosphate + 3 NADP+ (R02063, EC 1.3.1.83). Catalysed by geranylgeranyl diphosphate/geranylgeranyl-bacteriochlorophyllide a reductase: LBWT_24580.
- 1-(5'-Phosphoribosyl)-5-amino-4-imidazolecarboxamide <=> 5-Amino-4-imidazolecarboxyamide. 1-(5'-Phosphoribosyl)-5-amino-4-imidazolecarboxamide + Diphosphate <=> 5-Amino-4-imidazolecarboxyamide + 5-Phospho-alpha-D-ribose 1-diphosphate (R04378, EC 2.4.2.7). Catalysed by adenine phosphoribosyltransferase: LBWT_16530.
- Dimethylallyl diphosphate <=> tRNA containing 6-isopentenyladenosine. Dimethylallyl diphosphate + tRNA adenine <=> Diphosphate + tRNA containing 6-isopentenyladenosine (R01122, EC 2.5.1.75). Catalysed by tRNA dimethylallyltransferase: LBWT_35680.
- 3-Methyl-2-oxobutanoic acid <=> L-Valine. L-Valine + Pyruvate <=> 3-Methyl-2-oxobutanoic acid + L-Alanine (R01215, EC 2.6.1.66). Catalysed by valine--pyruvate aminotransferase: LBWT_53640.
- 2-Oxobutanoate <=> Propanoyl-CoA. 2-Oxobutanoate + CoA <=> Propanoyl-CoA + Formate (R06987, EC 2.3.1.54). Catalysed by formate C-acetyltransferase: LBWT_23440.
- D-Fructose <=> D-Fructose 6-phosphate. ATP + D-Fructose <=> ADP + D-Fructose 6-phosphate (R00760, EC 2.7.1.4). Catalysed by fructokinase: LBWT_23670.
- D-Fructose 1-phosphate <=> Glycerone phosphate. D-Fructose 1-phosphate <=> Glycerone phosphate + D-Glyceraldehyde (R02568, EC 4.1.2.13). Catalysed by fructose-bisphosphate aldolase, class II: LBWT_44660; fructose-bisphosphate aldolase, class I: LBWT_29960, LBWT_56180.
- beta-D-Glucose <=> beta-D-Glucose 6-phosphate. ATP + beta-D-Glucose <=> ADP + beta-D-Glucose 6-phosphate (R01600, EC 2.7.1.2). Catalysed by glucokinase: LBWT_21060, LBWT_56240, LBWT_56270; glucokinase: LBWT_470.
- CTP <=> CMP. CTP + H2O <=> CMP + Diphosphate (R00515, EC 3.6.1.-). Catalysed by nucleoside triphosphate pyrophosphatase: LBWT_1120.
- CMP <=> Cytidine. CMP + H2O <=> Cytidine + Orthophosphate (R00511, EC 3.1.3.5). Catalysed by 5'/3'-nucleotidase: 5'-nucleotidase, LBWT_41540.
- Uracil <=> Cytosine. Cytosine + H2O <=> Uracil + Ammonia (R00974, EC 3.5.4.1). Catalysed by cytosine/creatinine deaminase: LBWT_18200, LBWT_38440, LBWT_46310.
- CDP <=> CMP. ATP + CMP <=> ADP + CDP (R00512, EC 2.7.4.25). Catalysed by pantoate ligase / CMP/dCMP kinase: LBWT_17560.
- CTP <=> dCTP. dCTP + Thioredoxin disulfide + H2O <=> CTP + Thioredoxin (R02022, EC 1.17.4.2). Catalysed by ribonucleotide reductase, class II: LBWT_19490.
- dCTP <=> dUTP. dCTP + H2O <=> dUTP + Ammonia (R02325, EC 3.5.4.13). Catalysed by dCTP deaminase: LBWT_36440.
- dUTP <=> UTP. dUTP + Thioredoxin disulfide + H2O <=> UTP + Thioredoxin (R02023, EC 1.17.4.2). Catalysed by ribonucleotide reductase, class II: LBWT_19490.
- dUDP <=> dUMP. ATP + dUMP <=> ADP + dUDP (R02098, EC 2.7.4.9). Catalysed by dTMP kinase: LBWT_29670.
- L-Serine <=> 5,10-Methylenetetrahydromethanopterin. L-Serine + 5,6,7,8-Tetrahydromethanopterin <=> 5,10-Methylenetetrahydromethanopterin + Glycine + H2O (R09099, EC 2.1.2.1). Catalysed by glycine hydroxymethyltransferase: LBWT_32210.
- D-Glycerate <=> 2-Hydroxy-3-oxopropanoate. D-Glycerate + NAD+ <=> 2-Hydroxy-3-oxopropanoate + NADH + H+ (R01745, EC 1.1.1.60). Catalysed by 2-hydroxy-3-oxopropionate reductase: LBWT_6810.
- D-Glycerate <=> 2-Hydroxy-3-oxopropanoate. D-Glycerate + NADP+ <=> 2-Hydroxy-3-oxopropanoate + NADPH + H+ (R01747, EC 1.1.1.60). Catalysed by 2-hydroxy-3-oxopropionate reductase: LBWT_6810.
- N-Acetyl-D-glucosamine <=> N-Acetyl-D-mannosamine (R01207, EC 5.1.3.8). Catalysed by N-acylglucosamine 2-epimerase: LBWT_48650.
- Uroporphyrinogen I <=> Coproporphyrinogen I. Uroporphyrinogen I <=> Coproporphyrinogen I + 4 CO2 (R04972, EC 4.1.1.37). Catalysed by uroporphyrinogen decarboxylase: LBWT_58030.
- Protoporphyrin <=> Magnesium protoporphyrin. ATP + Protoporphyrin + Magnesium cation + H2O <=> ADP + Orthophosphate + Magnesium protoporphyrin + 2 H+ (R03877, EC 6.6.1.1). Catalysed by magnesium chelatase subunit H: LBWT_28900, LBWT_42720; magnesium chelatase subunit D: LBWT_17830; magnesium chelatase subunit I: LBWT_41580.
- Magnesium protoporphyrin <=> Magnesium protoporphyrin monomethyl ester. S-Adenosyl-L-methionine + Magnesium protoporphyrin <=> S-Adenosyl-L-homocysteine + Magnesium protoporphyrin monomethyl ester (R04237, EC 2.1.1.11). Catalysed by magnesium-protoporphyrin O-methyltransferase: LBWT_47000.
- Links NADPH + Magnesium protoporphyrin monomethyl ester and NADP+ + Divinylprotochlorophyllide. Magnesium protoporphyrin monomethyl ester + 3 NADPH + 3 H+ + 3 Oxygen <=> Divinylprotochlorophyllide + 3 NADP+ + 5 H2O (R10068, EC 1.14.13.81). Catalysed by magnesium-protoporphyrin IX monomethyl ester (oxidative) cyclase: LBWT_34030, LBWT_42950.
- Protochlorophyllide <=> Chlorophyllide. Chlorophyllide + NADP+ <=> Protochlorophyllide + NADPH + H+ (R03845, EC 1.3.1.33). Catalysed by protochlorophyllide reductase: LBWT_7590.
- Chlorophyllide <=> Chlorophyll a. Chlorophyllide + Phytyl diphosphate <=> Chlorophyll a + Diphosphate (R06284, EC 2.5.1.62). Catalysed by chlorophyll/bacteriochlorophyll a synthase: LBWT_33300.
- Protochlorophyllide <=> Chlorophyllide. Chlorophyllide + Oxidized ferredoxin + 2 ADP + 2 Orthophosphate <=> Protochlorophyllide + Reduced ferredoxin + 2 ATP + 2 H2O (R06282, EC 1.3.7.7). Catalysed by light-independent protochlorophyllide reductase subunit L: LBWT_6560; light-independent protochlorophyllide reductase subunit N: LBWT_6580.
- Divinylprotochlorophyllide <=> Protochlorophyllide. Protochlorophyllide + 2 Oxidized ferredoxin <=> Divinylprotochlorophyllide + 2 Reduced ferredoxin + 2 H+ (R11519, EC 1.3.7.13). Catalysed by 3,8-divinyl protochlorophyllide a 8-vinyl-reductase (ferredoxin): LBWT_11590.
- Heme <=> Heme O. Heme + H2O + trans,trans-Farnesyl diphosphate <=> Heme O + Diphosphate (R07411, EC 2.5.1.141). Catalysed by heme o synthase: LBWT_11770.
- Heme O <=> Heme A. Heme O + H2O + 2 Acceptor <=> Heme A + 2 Reduced acceptor (R07412, EC 1.17.99.9). Catalysed by heme a synthase: LBWT_11780.
- Heme <=> Biliverdin. Heme + 6 Reduced ferredoxin + 3 Oxygen + 6 H+ <=> Biliverdin + Fe2+ + CO + 6 Oxidized ferredoxin + 3 H2O (R11579, EC 1.14.15.20). Catalysed by heme oxygenase (biliverdin-producing, ferredoxin): LBWT_34040, LBWT_42260.
- Hydroxyproline <=> L-1-Pyrroline-3-hydroxy-5-carboxylate. Hydroxyproline + NAD+ <=> L-1-Pyrroline-3-hydroxy-5-carboxylate + NADH + H+ (R03291, EC 1.5.1.2). Catalysed by pyrroline-5-carboxylate reductase: LBWT_9020.
- Hydroxyproline <=> L-1-Pyrroline-3-hydroxy-5-carboxylate. Hydroxyproline + NADP+ <=> L-1-Pyrroline-3-hydroxy-5-carboxylate + NADPH + H+ (R03293, EC 1.5.1.2). Catalysed by pyrroline-5-carboxylate reductase: LBWT_9020.
- alpha-D-Ribose 1-phosphate <=> D-Ribose 5-phosphate (R01057, EC 5.4.2.2). Catalysed by phosphoglucomutase: LBWT_20850.
- UMP <=> UTP. UTP + H2O <=> UMP + Diphosphate (R00662, EC 3.6.1.-). Catalysed by nucleoside triphosphate pyrophosphatase: LBWT_1120.
- UMP <=> Uridine. UMP + H2O <=> Uridine + Orthophosphate (R00963, EC 3.1.3.5). Catalysed by 5'/3'-nucleotidase: 5'-nucleotidase, LBWT_41540.
- UMP <=> Uracil. UMP + Diphosphate <=> Uracil + 5-Phospho-alpha-D-ribose 1-diphosphate (R00966, EC 2.4.2.9). Catalysed by uracil phosphoribosyltransferase: LBWT_16020, LBWT_50170; pyrimidine operon attenuation protein / uracil phosphoribosyltransferase: LBWT_29460.
- Thiamin diphosphate <=> Thiamin monophosphate. Thiamin diphosphate + H2O <=> Thiamin monophosphate + Orthophosphate (R00615, EC 3.6.1.-). Catalysed by ribosome biogenesis GTPase / thiamine phosphate phosphatase: LBWT_24890, LBWT_X1450.
- Thiamin diphosphate <=> Thiamin triphosphate. Thiamin diphosphate + ADP <=> Thiamin triphosphate + AMP (R11319, EC 2.7.4.3). Catalysed by adenylate kinase: LBWT_1860, LBWT_2310.
- Inositol 1-phosphate <=> myo-Inositol. Inositol 1-phosphate + H2O <=> myo-Inositol + Orthophosphate (R01185, EC 3.1.3.25). Catalysed by myo-inositol-1(or 4)-monophosphatase: LBWT_290, LBWT_50460.
- Menaquinone <=> Menaquinol. Menaquinone + H+ + NADH <=> Menaquinol + NAD+ (R02964, EC 1.6.5.2). Catalysed by NAD(P)H dehydrogenase (quinone): LBWT_20010.
- 2-Polyprenyl-6-methoxyphenol <=> 2-Polyprenyl-6-methoxy-1,4-benzoquinone. 2-Polyprenyl-6-methoxyphenol + Oxygen <=> 2-Polyprenyl-6-methoxy-1,4-benzoquinone + H2O (R08773, EC 1.14.13.-). Catalysed by 2-octaprenyl-6-methoxyphenol hydroxylase: LBWT_9150.
- L-Aspartate 4-semialdehyde <=> L-Homocysteine. Hydrogen sulfide + L-Aspartate 4-semialdehyde + 2 Reduced ferredoxin + 2 H+ <=> L-Homocysteine + H2O + 2 Oxidized ferredoxin (R12505, EC 2.8.1.16). Catalysed by L-aspartate semialdehyde sulfurtransferase: LBWT_38250; L-aspartate semialdehyde sulfurtransferase ferredoxin: LBWT_48250.
- meso-2,6-Diaminoheptanedioate <=> UDP-N-acetylmuramoyl-L-alanyl-gamma-D-glutamyl-meso-2,6-diaminopimelate. ATP + UDP-N-acetylmuramoyl-L-alanyl-D-glutamate + meso-2,6-Diaminoheptanedioate <=> ADP + Orthophosphate + UDP-N-acetylmuramoyl-L-alanyl-gamma-D-glutamyl-meso-2,6-diaminopimelate (R02788, EC 6.3.2.13). Catalysed by UDP-N-acetylmuramoyl-L-alanyl-D-glutamate--2,6-diaminopimelate ligase: LBWT_44510.
- UDP-N-acetylmuramoyl-L-alanyl-gamma-D-glutamyl-meso-2,6-diaminopimelate <=> UDP-N-acetylmuramoyl-L-alanyl-D-glutamyl-6-carboxy-L-lysyl-D-alanyl-D-alanine. ATP + UDP-N-acetylmuramoyl-L-alanyl-gamma-D-glutamyl-meso-2,6-diaminopimelate + D-Alanyl-D-alanine <=> ADP + Orthophosphate + UDP-N-acetylmuramoyl-L-alanyl-D-glutamyl-6-carboxy-L-lysyl-D-alanyl-D-alanine (R04617, EC 6.3.2.10). Catalysed by UDP-N-acetylmuramoyl-tripeptide--D-alanyl-D-alanine ligase: LBWT_54280.
- UDP-N-acetylmuramoyl-L-alanyl-D-glutamyl-6-carboxy-L-lysyl-D-alanyl-D-alanine <=> Undecaprenyl-diphospho-N-acetylmuramoyl-L-alanyl-D-glutamyl-meso-2,6-diaminopimeloyl-D-alanyl-D-alanine. UDP-N-acetylmuramoyl-L-alanyl-D-glutamyl-6-carboxy-L-lysyl-D-alanyl-D-alanine + di-trans,poly-cis-Undecaprenyl phosphate <=> UMP + Undecaprenyl-diphospho-N-acetylmuramoyl-L-alanyl-D-glutamyl-meso-2,6-diaminopimeloyl-D-alanyl-D-alanine (R05630, EC 2.7.8.13). Catalysed by phospho-N-acetylmuramoyl-pentapeptide-transferase: LBWT_33420.
- Undecaprenyl-diphospho-N-acetylmuramoyl-L-alanyl-D-glutamyl-meso-2,6-diaminopimeloyl-D-alanyl-D-alanine <=> Undecaprenyl-diphospho-N-acetylmuramoyl-(N-acetylglucosamine)-L-alanyl-D-glutamyl-meso-2,6-diaminopimeloyl-D-alanyl-D-alanine. Undecaprenyl-diphospho-N-acetylmuramoyl-L-alanyl-D-glutamyl-meso-2,6-diaminopimeloyl-D-alanyl-D-alanine + UDP-N-acetyl-alpha-D-glucosamine <=> Undecaprenyl-diphospho-N-acetylmuramoyl-(N-acetylglucosamine)-L-alanyl-D-glutamyl-meso-2,6-diaminopimeloyl-D-alanyl-D-alanine + UDP (R05032, EC 2.4.1.227). Catalysed by UDP-N-acetylglucosamine--N-acetylmuramyl-(pentapeptide) pyrophosphoryl-undecaprenol N-acetylglucosamine transferase: LBWT_46170.
- Sucrose <=> D-Glucose + D-Fructose. Sucrose + H2O <=> D-Fructose + D-Glucose (R00801, EC 3.2.1.20, 3.2.1.26). Catalysed by alpha-glucosidase: LBWT_20090; beta-fructofuranosidase: LBWT_28200.
- UDP-glucose <=> Sucrose. UDP-glucose + D-Fructose <=> UDP + Sucrose (R00806, EC 2.4.1.13). Catalysed by sucrose synthase: LBWT_25690, LBWT_4830.
- Cellobiose <=> D-Glucose. Cellobiose + H2O <=> 2 D-Glucose (R00306, EC 3.2.1.21). Catalysed by beta-glucosidase: LBWT_57840; beta-glucosidase: LBWT_18610.
- Cellulose <=> Cellodextrin. Cellulose + H2O <=> Cellulose + Cellodextrin (R11307, EC 3.2.1.4). Catalysed by endoglucanase: LBWT_51930, LBWT_70.
- Cellodextrin <=> Cellobiose. Cellodextrin + (n-2) H2O <=> (n-2) D-Glucose + Cellobiose (R02887, EC 3.2.1.21). Catalysed by beta-glucosidase: LBWT_57840; beta-glucosidase: LBWT_18610.
- Cellodextrin <=> Cellobiose (R11308, EC 3.2.1.4). Catalysed by endoglucanase: LBWT_51930, LBWT_70.
- beta-D-Glucoside <=> D-Glucose. beta-D-Glucoside + H2O <=> D-Glucose + ROH (R03527, EC 3.2.1.21). Catalysed by beta-glucosidase: LBWT_57840; beta-glucosidase: LBWT_18610.
- (Indol-3-yl)acetamide <=> 3-Indoleacetonitrile. (Indol-3-yl)acetamide <=> 3-Indoleacetonitrile + H2O (R04020, EC 4.2.1.84). Catalysed by nitrile hydratase subunit alpha: LBWT_14000; nitrile hydratase subunit beta: LBWT_14010.
- 3-Indoleacetonitrile <=> Indole-3-acetate. 3-Indoleacetonitrile + 2 H2O <=> Indole-3-acetate + Ammonia (R03093, EC 3.5.5.1). Catalysed by nitrilase: LBWT_30390.
- 3-Hydroxyanthranilate <=> Cinnavalininate. 2 3-Hydroxyanthranilate + 4 Oxygen <=> Cinnavalininate + 2 Superoxide + 2 Hydrogen peroxide + 2 H+ (R02670, EC 1.11.1.21). Catalysed by catalase-peroxidase: LBWT_10500.
- Nicotinate D-ribonucleotide <=> Nicotinate. Nicotinate D-ribonucleotide + Diphosphate + ADP + Orthophosphate <=> Nicotinate + 5-Phospho-alpha-D-ribose 1-diphosphate + ATP + H2O + H+ (R01724, EC 6.3.4.21). Catalysed by nicotinate phosphoribosyltransferase: LBWT_45380.
- Nicotinate D-ribonucleotide <=> Nicotinate D-ribonucleoside. Nicotinate D-ribonucleotide + H2O <=> Nicotinate D-ribonucleoside + Orthophosphate (R03346, EC 3.1.3.5). Catalysed by 5'/3'-nucleotidase: 5'-nucleotidase, LBWT_41540.
- NAD+ <=> NADP+. ATP + NAD+ <=> ADP + NADP+ (R00104, EC 2.7.1.23). Catalysed by NAD+ kinase: LBWT_32620, LBWT_35560.
- NAD+ <=> NADP+. NADPH + NAD+ + H+ <=> NADP+ + NADH + H+ (R13176, EC 7.1.1.1). Catalysed by proton-translocating NAD(P)+ transhydrogenase subunit alpha: LBWT_1940; proton-translocating NAD(P)+ transhydrogenase subunit beta: LBWT_1930.
- dGDP <=> dGTP. dGTP + Pyruvate <=> dGDP + Phosphoenolpyruvate (R01858, EC 2.7.1.40). Catalysed by pyruvate kinase: LBWT_780.
- dGDP <=> dGMP. ATP + dGMP <=> ADP + dGDP (R02090, EC 2.7.4.8). Catalysed by guanylate kinase: LBWT_52320.
- dCDP <=> dCMP. ATP + dCMP <=> ADP + dCDP (R01665, EC 2.7.4.25). Catalysed by pantoate ligase / CMP/dCMP kinase: LBWT_17560.
- L-Alanine <=> Pyruvate. L-Alanine + NAD+ + H2O <=> Pyruvate + Ammonia + NADH + H+ (R00396, EC 1.4.1.1). Catalysed by alanine dehydrogenase: LBWT_24330.
- L-Alanine <=> D-Alanine (R00401, EC 5.1.1.1). Catalysed by alanine racemase: LBWT_2960.
- Indole <=> L-Tryptophan. L-Serine + Indole <=> L-Tryptophan + H2O (R00674, EC 4.2.1.20). Catalysed by tryptophan synthase alpha chain: LBWT_20950; tryptophan synthase beta chain: LBWT_42970.
- Pyridoxal phosphate <=> Pyridoxamine phosphate. Pyridoxamine phosphate + H2O + Oxygen <=> Pyridoxal phosphate + Ammonia + Hydrogen peroxide (R00277, EC 1.4.3.5). Catalysed by pyridoxamine 5'-phosphate oxidase: LBWT_1000, LBWT_21070.
- D-Gluconic acid <=> D-Glucono-1,5-lactone. D-Glucono-1,5-lactone + H2O <=> D-Gluconic acid (R01519, EC 3.1.1.17). Catalysed by gluconolactonase: LBWT_22190.
- D-Glucono-1,5-lactone <=> beta-D-Glucose. beta-D-Glucose + NAD+ <=> D-Glucono-1,5-lactone + NADH + H+ (R01520, EC 1.1.1.47). Catalysed by glucose 1-dehydrogenase: LBWT_19520, LBWT_28210, LBWT_56070.
- D-Glucono-1,5-lactone <=> beta-D-Glucose. beta-D-Glucose + NADP+ <=> D-Glucono-1,5-lactone + NADPH + H+ (R01521, EC 1.1.1.47). Catalysed by glucose 1-dehydrogenase: LBWT_19520, LBWT_28210, LBWT_56070.
- D-Gluconic acid <=> 6-Phospho-D-gluconate. ATP + D-Gluconic acid <=> ADP + 6-Phospho-D-gluconate (R01737, EC 2.7.1.12). Catalysed by gluconokinase: LBWT_37080.
- O-Phospho-L-serine <=> L-Cysteine. O-Phospho-L-serine + Hydrogen sulfide <=> L-Cysteine + Orthophosphate (R07274, EC 2.5.1.47). Catalysed by cysteine synthase: LBWT_13970, LBWT_25880, LBWT_40280, LBWT_6090.
- dTTP <=> dTMP. dTTP + H2O <=> dTMP + Diphosphate (R11323, EC 3.6.1.-). Catalysed by nucleoside triphosphate pyrophosphatase: LBWT_1120.
- Thymidine <=> dTMP. dTMP + H2O <=> Thymidine + Orthophosphate (R01569, EC 3.1.3.5). Catalysed by 5'/3'-nucleotidase: 5'-nucleotidase, LBWT_41540.
- 7,8-Diaminononanoate <=> 8-Amino-7-(carboxyamino)nonanoate. 7,8-Diaminononanoate + CO2 <=> 8-Amino-7-(carboxyamino)nonanoate (R12933, EC 6.3.3.3). Catalysed by dethiobiotin synthetase: LBWT_41660.
- 3-Hydroxypimeloyl-CoA <=> 3-Oxopimeloyl-CoA. 3-Hydroxypimeloyl-CoA + NAD+ <=> 3-Oxopimeloyl-CoA + NADH + H+ (R05305, EC 1.1.1.35). Catalysed by 3-hydroxyacyl-CoA dehydrogenase: LBWT_6920.
- 3-Oxopimeloyl-CoA <=> Glutaryl-CoA. 3-Oxopimeloyl-CoA + CoA <=> Glutaryl-CoA + Acetyl-CoA (R05586, EC 2.3.1.16). Catalysed by acetyl-CoA acyltransferase: LBWT_6930.
- Biotin <=> Biotinyl-5'-AMP. ATP + Biotin <=> Diphosphate + Biotinyl-5'-AMP (R01074, EC 6.3.4.15). Catalysed by BirA family transcriptional regulator, biotin operon repressor / biotin---[acetyl-CoA-carboxylase] ligase: LBWT_13780.
- Biotinyl-5'-AMP <=> Holo-[carboxylase]. Biotinyl-5'-AMP + Apo-[carboxylase] <=> AMP + Holo-[carboxylase] (R05145, EC 6.3.4.15). Catalysed by BirA family transcriptional regulator, biotin operon repressor / biotin---[acetyl-CoA-carboxylase] ligase: LBWT_13780.
- (S)-Allantoin <=> (R)(-)-Allantoin (R03925, EC 5.1.99.3). Catalysed by allantoin racemase: LBWT_28540.
- Urea <=> Urea-1-carboxylate. ATP + Urea + HCO3- <=> ADP + Orthophosphate + Urea-1-carboxylate (R00774, EC 6.3.4.6). Catalysed by urea/guanidine carboxylase: LBWT_16100.
- Urea <=> HCO3-. Urea + 2 H2O <=> HCO3- + 2 Ammonia (R13420, EC 3.5.1.5). Catalysed by urease subunit alpha: LBWT_49040; urease subunit beta: LBWT_14670; urease subunit gamma: LBWT_14680.
- HCO3- <=> CO2. HCO3- + H+ <=> CO2 + H2O (R10092, EC 4.2.1.1). Catalysed by carbonic anhydrase: LBWT_15850, LBWT_46150, LBWT_53370.
- Starch <=> Dextrin. Starch <=> Dextrin + Maltose (R02112, EC 3.2.1.1, 3.2.1.133). Catalysed by alpha-amylase: LBWT_20910, LBWT_4800; cyclomaltodextrinase / maltogenic alpha-amylase / neopullulanase: LBWT_10310; maltose alpha-D-glucosyltransferase / alpha-amylase: LBWT_10140.
- Cyclomaltodextrin <=> Maltodextrin. Cyclomaltodextrin + H2O <=> Maltodextrin (R03122, EC 3.2.1.54). Catalysed by cyclomaltodextrinase / maltogenic alpha-amylase / neopullulanase: LBWT_10310.
- Maltodextrin <=> Maltose. Maltodextrin + H2O <=> Maltose (R11262, EC 3.2.1.1, 3.2.1.133). Catalysed by alpha-amylase: LBWT_20910, LBWT_4800; cyclomaltodextrinase / maltogenic alpha-amylase / neopullulanase: LBWT_10310; maltose alpha-D-glucosyltransferase / alpha-amylase: LBWT_10140.
- Maltose <=> D-Glucose. Maltose + H2O <=> 2 D-Glucose (R00028, EC 3.2.1.20). Catalysed by alpha-glucosidase: LBWT_20090.
- Maltose <=> alpha,alpha-Trehalose (R01557, EC 5.4.99.16). Catalysed by maltose alpha-D-glucosyltransferase / alpha-amylase: LBWT_10140.
- Maltose <=> D-Glucose. Amylose + n D-Glucose <=> n Maltose (R05196, EC 2.4.1.25). Catalysed by 4-alpha-glucanotransferase: LBWT_10130, LBWT_2290.
- S-Adenosyl-L-homocysteine <=> S-Inosyl-L-homocysteine. S-Adenosyl-L-homocysteine + H2O <=> S-Inosyl-L-homocysteine + Ammonia (R00193, EC 3.5.4.28). Catalysed by 5-methylthioadenosine/S-adenosylhomocysteine deaminase: LBWT_15760.
- 4a-Hydroxytetrahydrobiopterin <=> Dihydrobiopterin. 4a-Hydroxytetrahydrobiopterin <=> Dihydrobiopterin + H2O (R04734, EC 4.2.1.96). Catalysed by 4a-hydroxytetrahydrobiopterin dehydratase: LBWT_2050.
- Tetrahydrobiopterin <=> 7,8-Dihydrobiopterin. Tetrahydrobiopterin + NADP+ <=> 7,8-Dihydrobiopterin + NADPH + H+ (R11765, EC 1.5.1.3). Catalysed by dihydrofolate reductase: LBWT_9050.
- L-Ornithine <=> L-Proline. L-Ornithine <=> L-Proline + Ammonia (R00671, EC 4.3.1.12). Catalysed by arginine dihydrolase / ornithine cyclodeaminase: LBWT_16730.
- Naringenin <=> Naringenin 7-O-beta-D-glucoside. Naringenin 7-O-beta-D-glucoside + H2O <=> Naringenin + beta-D-Glucose (R13081, EC 3.2.1.21). Catalysed by beta-glucosidase: LBWT_57840; beta-glucosidase: LBWT_18610.
- (S)-4-Hydroxymandelonitrile <=> Dhurrin. Dhurrin + H2O <=> (S)-4-Hydroxymandelonitrile + beta-D-Glucose (R10035, EC 3.2.1.21). Catalysed by beta-glucosidase: LBWT_57840; beta-glucosidase: LBWT_18610.
- 3-Dehydrosphinganine <=> Oxidized ceramide. 3-Dehydrosphinganine + Acyl-CoA <=> Oxidized ceramide + CoA (R13552, EC 2.3.1.-). Catalysed by bacterial ceramide synthase: LBWT_53090.
- N-Acylsphingosine <=> Glucosylceramide. Glucosylceramide + H2O <=> D-Glucose + N-Acylsphingosine (R01498, EC 3.2.1.45). Catalysed by non-lysosomal glucosylceramidase: LBWT_34680.
- Reduced FMN <=> FMN. Reduced FMN + NADP+ <=> FMN + NADPH + H+ (R05706, EC 1.5.1.38). Catalysed by FMN reductase: LBWT_5770.
- Reduced FMN <=> Prenylated FMNH2. Dimethylallyl phosphate + Reduced FMN <=> Prenylated FMNH2 + Orthophosphate (R11225, EC 2.5.1.129). Catalysed by flavin prenyltransferase: LBWT_33960.
- S-(Hydroxymethyl)glutathione <=> S-Formylglutathione. S-(Hydroxymethyl)glutathione + NAD+ <=> S-Formylglutathione + NADH + H+ (R06983, EC 1.1.1.284). Catalysed by S-(hydroxymethyl)glutathione dehydrogenase / alcohol dehydrogenase: LBWT_38240.
- S-Formylglutathione <=> Formate. S-Formylglutathione + H2O <=> Formate + Glutathione (R00527, EC 3.1.2.12). Catalysed by S-formylglutathione hydrolase: LBWT_38230.
- Dopamine <=> 3-Methoxytyramine. S-Adenosyl-L-methionine + Dopamine <=> S-Adenosyl-L-homocysteine + 3-Methoxytyramine (R04301, EC 2.1.1.6). Catalysed by catechol O-methyltransferase: LBWT_5440.
- Homovanillate <=> 3,4-Dihydroxyphenylacetate. S-Adenosyl-L-methionine + 3,4-Dihydroxyphenylacetate <=> S-Adenosyl-L-homocysteine + Homovanillate (R03304, EC 2.1.1.6). Catalysed by catechol O-methyltransferase: LBWT_5440.
- 5-Oxoproline <=> L-Glutamate. ATP + 5-Oxoproline + 2 H2O <=> ADP + Orthophosphate + L-Glutamate (R00251, EC 3.5.2.9). Catalysed by 5-oxoprolinase (ATP-hydrolysing): LBWT_35890, LBWT_8660.
- Propanoate <=> Propanoyl-CoA. ATP + Propanoate + CoA <=> AMP + Diphosphate + Propanoyl-CoA (R00925, EC 6.2.1.1). Catalysed by acetyl-CoA synthetase: LBWT_4480, LBWT_6980, LBWT_7300.
- Propanoate <=> Propanoyl phosphate. ATP + Propanoate <=> ADP + Propanoyl phosphate (R01353, EC 2.7.2.1). Catalysed by acetate kinase: LBWT_15620.
- D-Tagatose 6-phosphate <=> D-Tagatose 1,6-bisphosphate. D-Tagatose 6-phosphate + ATP <=> D-Tagatose 1,6-bisphosphate + ADP (R03236, EC 2.7.1.11). Catalysed by ATP-dependent phosphofructokinase / diphosphate-dependent phosphofructokinase: LBWT_40000, LBWT_740.
- D-Tagatose 1,6-bisphosphate <=> D-Glyceraldehyde 3-phosphate. D-Tagatose 1,6-bisphosphate <=> Glycerone phosphate + D-Glyceraldehyde 3-phosphate (R01069, EC 4.1.2.40). Catalysed by tagatose 1,6-diphosphate aldolase GatY/KbaY: LBWT_54490.
- myo-Inositol 4-phosphate <=> myo-Inositol. myo-Inositol 4-phosphate + H2O <=> myo-Inositol + Orthophosphate (R01186, EC 3.1.3.25). Catalysed by myo-inositol-1(or 4)-monophosphatase: LBWT_290, LBWT_50460.
- Putrescine <=> N-Acetylputrescine. Acetyl-CoA + Putrescine <=> CoA + N-Acetylputrescine (R01154, EC 2.3.1.57). Catalysed by diamine N-acetyltransferase: LBWT_X1420.
- Agmatine <=> N1-[(S)-3-amino-3-carboxypropyl]agmatine. N1-[(S)-3-amino-3-carboxypropyl]agmatine + NADP+ + H2O <=> Agmatine + L-Aspartate 4-semialdehyde + NADPH + H+ (R13291, EC 1.5.1.55). Catalysed by carboxyaminopropylagmatine dehydrogenase: LBWT_52120.
- N1-[(S)-3-amino-3-carboxypropyl]agmatine <=> N1-(3-Aminopropyl)agmatine. N1-[(S)-3-amino-3-carboxypropyl]agmatine <=> N1-(3-Aminopropyl)agmatine + CO2 (R13284, EC 4.1.1.127). Catalysed by carboxyaminopropylagmatine decarboxylase: LBWT_52110.
- L-Adrenaline <=> L-Metanephrine. S-Adenosyl-L-methionine + L-Adrenaline <=> S-Adenosyl-L-homocysteine + L-Metanephrine (R02920, EC 2.1.1.6). Catalysed by catechol O-methyltransferase: LBWT_5440.
- 3,4-Dihydroxymandelaldehyde <=> 3,4-Dihydroxyphenylethyleneglycol. 3,4-Dihydroxyphenylethyleneglycol + NAD+ <=> 3,4-Dihydroxymandelaldehyde + NADH + H+ (R04880, EC 1.1.1.1). Catalysed by S-(hydroxymethyl)glutathione dehydrogenase / alcohol dehydrogenase: LBWT_38240; acetaldehyde dehydrogenase / alcohol dehydrogenase: LBWT_23460; alcohol dehydrogenase, propanol-preferring: LBWT_13320.
- 3,4-Dihydroxyphenylethyleneglycol <=> 3-Methoxy-4-hydroxyphenylethyleneglycol. S-Adenosyl-L-methionine + 3,4-Dihydroxyphenylethyleneglycol <=> S-Adenosyl-L-homocysteine + 3-Methoxy-4-hydroxyphenylethyleneglycol (R04881, EC 2.1.1.6). Catalysed by catechol O-methyltransferase: LBWT_5440.
- 3,4-Dihydroxymandelate <=> 3-Methoxy-4-hydroxymandelate. S-Adenosyl-L-methionine + 3,4-Dihydroxymandelate <=> S-Adenosyl-L-homocysteine + 3-Methoxy-4-hydroxymandelate (R04887, EC 2.1.1.6). Catalysed by catechol O-methyltransferase: LBWT_5440.
- L-Noradrenaline <=> L-Normetanephrine. S-Adenosyl-L-methionine + L-Noradrenaline <=> S-Adenosyl-L-homocysteine + L-Normetanephrine (R02534, EC 2.1.1.6). Catalysed by catechol O-methyltransferase: LBWT_5440.
- Creatinine <=> Creatine. Creatinine + H2O <=> Creatine (R01884, EC 3.5.2.10). Catalysed by creatinine amidohydrolase: LBWT_13690, LBWT_14870.
- Creatinine <=> N-Methylhydantoin. Creatinine + H2O <=> N-Methylhydantoin + Ammonia (R02922, EC 3.5.4.21). Catalysed by cytosine/creatinine deaminase: LBWT_18200, LBWT_38440, LBWT_46310.
- N-Methylhydantoin <=> N-Carbamoylsarcosine. ATP + N-Methylhydantoin + 2 H2O <=> ADP + Orthophosphate + N-Carbamoylsarcosine (R03187, EC 3.5.2.14). Catalysed by N-methylhydantoinase B: LBWT_35880.
- L-Glutamate 5-semialdehyde <=> L-Glutamate. L-Glutamate 5-semialdehyde + NAD+ + H2O <=> L-Glutamate + NADH + H+ (R00245, EC 1.2.1.88). Catalysed by RHH-type transcriptional regulator, proline utilization regulon repressor / proline dehydrogenase / delta 1-pyrroline-5-carboxylate dehydrogenase: LBWT_7910.
- 3'-Phosphoadenylyl sulfate <=> Adenylyl sulfate. 3'-Phosphoadenylyl sulfate + H2O <=> Adenylyl sulfate + Orthophosphate (R00508, EC 3.1.3.7). Catalysed by 3'(2'), 5'-bisphosphate nucleotidase: LBWT_11190, LBWT_45750, LBWT_53020.
- UDP-L-arabinose <=> UDP-L-arabinofuranose (R09009, EC 5.4.99.9). Catalysed by UDP-galactopyranose mutase: LBWT_55770.
- Raffinose <=> Melibiose. Raffinose + H2O <=> Melibiose + D-Fructose (R02410, EC 3.2.1.26). Catalysed by beta-fructofuranosidase: LBWT_28200.
